GCF_000020425.1-checkpoint (canc1993/cheshire-gapfilling): Glycolysis / Gluconeogenesis
Organism: an organism or community that the file does not name
22 reactions and 24 genes.
The model file names no subsystems; reactions are grouped by the subsystem or pathway that their identifiers have in BiGG, VMH, KEGG or MetaCyc, so a group may be only a fragment of its pathway.

- Ethanol + NADP+ ⇌ Acetaldehyde + H+ + NADPH in the cytosol. Alcohol dehydrogenase (ethanol, NADP) (EC 1.1.1.1, 1.1.1.184, 1.1.1.2), encoded by WP_012578198.1.
- D-Glycerate 2-phosphate ⇌ H2O + Phosphoenolpyruvate in the cytosol. Enolase (EC 4.2.1.11), encoded by WP_012578127.1.
- ADP + H+ + Phosphoenolpyruvate → ATP + Pyruvate in the cytosol. Pyruvate kinase (EC 2.7.1.40), encoded by WP_012578044.1.
- L-Lactate + NAD+ ⇌ H+ + NADH + Pyruvate in the cytosol. L-lactate dehydrogenase (EC 1.1.1.27), encoded by G_WP_012577215_1 or WP_014484799.1.
- CoA + NAD+ + Pyruvate → Acetyl-CoA + CO2 + NADH in the cytosol. Pyruvate dehydrogenase (EC 2.3.1.12), encoded by G_WP_012578177_1 or WP_012578448.1.
- Beta D glucose 6 phosphate ⇌ D-Fructose 6-phosphate in the cytosol. Glucose 6 phosphate isomerase (EC 5.3.1.9), no gene assigned.
- D-Fructose 6-phosphate + Diphosphate → D-Fructose 1,6-bisphosphate + H+ + Phosphate in the cytosol. Phosphofructokinase (ppi-dependent (EC 2.7.1.90), no gene assigned.
- D-Fructose 1,6-bisphosphate ⇌ Dihydroxyacetone phosphate + Glyceraldehyde 3-phosphate in the cytosol. Fructose-bisphosphate aldolase (EC 4.1.2.13), encoded by WP_012576570.1.
- Dihydroxyacetone phosphate ⇌ Glyceraldehyde 3-phosphate in the cytosol. Triose-phosphate isomerase (EC 5.3.1.1), encoded by G_WP_012577436_1 or WP_012577437.1.
- Glyceraldehyde 3-phosphate + NAD+ + Phosphate ⇌ 3-Phospho-D-glyceroyl phosphate + H+ + NADH in the cytosol. Glyceraldehyde-3-phosphate dehydrogenase (EC 1.2.1.59), encoded by WP_012577270.1.
- 3-Phospho-D-glycerate + ATP ⇌ 3-Phospho-D-glyceroyl phosphate + ADP in the cytosol. Phosphoglycerate kinase (EC 2.7.2.3), encoded by WP_012577436.1.
- D-Fructose 1,6-bisphosphate + H2O → D-Fructose 6-phosphate + Phosphate in the cytosol. Fructose-bisphosphatase (EC 3.1.3.11), encoded by WP_077323859.1.
- D-Glucose 6-phosphate ⇌ D-Fructose 6-phosphate in the cytosol. Glucose-6-phosphate isomerase (EC 5.3.1.9), encoded by WP_012576838.1.
- NAD+ + Dihydrolipolprotein → H+ + NADH + Lipoylprotein in the cytosol. Glycine-cleavage complex (EC 1.8.1.4), encoded by G_WP_012578177_1 or WP_012578448.1.
- ATP + D-Glucose → ADP + D-Glucose 6-phosphate + H+ in the cytosol. Hexokinase (D-glucose:ATP) (EC 2.7.1.2), encoded by G_WP_012576970_1 or WP_012577250.1 or WP_014485202.1.
- D-Glycerate 2-phosphate ⇌ 3-Phospho-D-glycerate in the cytosol. Phosphoglycerate mutase (EC 5.4.2.12), encoded by WP_007052347.1.
- Glycogen → Branching glycogen in the cytosol. 1,4-alpha-glucan branching enzyme (glycogen -> bglycogen) (EC 2.4.1.18), encoded by WP_077323647.1.
- Branching glycogen + Phosphate → D-Glucose 1-phosphate in the cytosol. Glycogen phosphorylase (EC 2.4.1.1), encoded by WP_012576522.1.
- ATP + D-Glucose 1-phosphate + H+ → ADPglucose + Diphosphate in the cytosol. Glucose-1-phosphate adenylyltransferase (EC 2.7.7.27), encoded by WP_012577903.1.
- ADPglucose → ADP + Glycogen + H+ in the cytosol. Glycogen synthase (ADPGlc) (EC 2.4.1.21), no gene assigned.
- Glycogen + Phosphate → D-Glucose 1-phosphate in the cytosol. Glycogen phosphorylase, encoded by G_WP_012576522_1 or WP_077323647.1.
- Branching glycogen → Glycogen in the cytosol. Glycogen debranching enzyme (bglycogen -> glycogen) (EC 2.4.1.18), encoded by G_WP_012578039_1 or WP_012578479.1.